A KEGG organism pathway
Organism: Lacrimispora xylanolytica (Prokaryotes > Bacteria > Clostridia > Lacrimispora) (part 3 of 5)
Projected from a reference pathway through KEGG orthologs, so not all of it need apply to this organism.

## Reaction sequence 40 (genes listed for only part of it)
2. dADP <=> dATP. Reaction R01137. No gene is listed for this step.
3. New starting compound: GDP <=> dGDP. dGDP + Thioredoxin disulfide + H2O <=> GDP + Thioredoxin (R02019, EC 1.17.4.1). Catalysed by ribonucleoside-diphosphate reductase alpha chain: OW255_12675; ribonucleoside-diphosphate reductase beta chain: OW255_12670.
4. dGDP <=> dGTP. Reaction R01857. No gene is listed for this step.
5. New starting compound: CDP <=> dCDP. dCDP + Thioredoxin disulfide + H2O <=> Thioredoxin + CDP (R02024, EC 1.17.4.1). Catalysed by ribonucleoside-diphosphate reductase alpha chain: OW255_12675; ribonucleoside-diphosphate reductase beta chain: OW255_12670.
6. dCDP <=> dCTP. Reaction R02326. No gene is listed for this step.
7. New starting compound: UDP <=> dUDP. dUDP + Thioredoxin disulfide + H2O <=> Thioredoxin + UDP (R02018, EC 1.17.4.1). Catalysed by ribonucleoside-diphosphate reductase alpha chain: OW255_12675; ribonucleoside-diphosphate reductase beta chain: OW255_12670.
8. dUDP <=> dUTP. Reaction R02331. No gene is listed for this step.

## Reaction sequence 41 (genes listed for only part of it)
1. Ascorbate <=> L-Ascorbate 6-phosphate. Protein N(pi)-phospho-L-histidine + Ascorbate <=> Protein histidine + L-Ascorbate 6-phosphate (R07671, EC 2.7.1.194). Catalysed by ascorbate PTS system EIIA or EIIAB component: OW255_15055; ascorbate PTS system EIIB component: OW255_13170, OW255_15045; ascorbate PTS system EIIC component: OW255_13165, OW255_15050.
2. L-Ascorbate 6-phosphate <=> 3-Dehydro-L-gulonate 6-phosphate. L-Ascorbate 6-phosphate + H2O <=> 3-Dehydro-L-gulonate 6-phosphate (R07677, EC 3.1.1.-). Catalysed by L-ascorbate 6-phosphate lactonase: ulaG (OW255_15060).
3. 3-Dehydro-L-gulonate 6-phosphate <=> L-Xylulose 5-phosphate. Reaction R07125. No gene is listed for this step.
4. L-Xylulose 5-phosphate <=> L-Ribulose 5-phosphate. L-Ribulose 5-phosphate <=> L-Xylulose 5-phosphate (R03244, EC 5.1.3.22). Catalysed by L-ribulose-5-phosphate 3-epimerase: OW255_15035.
5. L-Ribulose 5-phosphate <=> D-Xylulose 5-phosphate (R05850, EC 5.1.3.4). Catalysed by L-ribulose-5-phosphate 4-epimerase: OW255_03725, OW255_15025.

## Reaction sequence 42 (genes listed for only part of it)
1. Acetyl-CoA <=> Malonyl-CoA. ATP + Acetyl-CoA + HCO3- <=> ADP + Orthophosphate + Malonyl-CoA (R00742, EC 6.4.1.2). Catalysed by acetyl-CoA carboxylase, biotin carboxylase subunit: OW255_20570; acetyl-CoA carboxylase biotin carboxyl carrier protein: accB (OW255_20580).
2. Malonyl-CoA <=> Malonyl-[acyl-carrier protein]. Malonyl-CoA + Acyl-carrier protein <=> CoA + Malonyl-[acyl-carrier protein] (R01626, EC 2.3.1.39). Catalysed by [acyl-carrier-protein] S-malonyltransferase: fabD (OW255_20595).
3. From the substrate of step 1: Acetyl-CoA <=> Acetyl-[acyl-carrier protein]. Reaction R01624. No gene is listed for this step.
4. Acetyl-[acyl-carrier protein] + Malonyl-[acyl-carrier protein] <=> Acetoacetyl-[acp]. Reaction R04355 (OW255_06890, OW255_07105, fabF), as in step 1 of reaction sequence 1.
Alternative to steps 3-4: Acetyl-CoA + Malonyl-[acyl-carrier protein] <=> Acetoacetyl-[acp]. Acetyl-CoA + Malonyl-[acyl-carrier protein] <=> Acetoacetyl-[acp] + CoA + CO2 (R10707, EC 2.3.1.180). Catalysed by 3-oxoacyl-[acyl-carrier-protein] synthase III: OW255_20610.

## Reaction sequence 43 (genes listed for only part of it)
1. Luteolin <=> Eriodictyol (R13069). Catalysed by flavone/flavonol reductase: OW255_13790.
2. Eriodictyol <=> 3-Hydroxyphloretin. Reaction R13072. No gene is listed for this step.
3. 3-Hydroxyphloretin <=> 3,4-Dihydroxyphenylpropanoate + Phloroglucinol. 3-Hydroxyphloretin + H2O <=> 3,4-Dihydroxyphenylpropanoate + Phloroglucinol (R13082, EC 3.7.1.4). Catalysed by phloretin hydrolase: OW255_13800.
4. New starting compound: Apigenin <=> Naringenin (R13066). Catalysed by flavone/flavonol reductase: OW255_13790.
5. Naringenin <=> Phloretin. Reaction R13073. No gene is listed for this step.
6. Phloretin <=> Phloretate + Phloroglucinol. Phloretin + H2O <=> Phloretate + Phloroglucinol (R02901, EC 3.7.1.4). Catalysed by phloretin hydrolase: OW255_13800.

## Reaction sequence 44 (genes listed for only part of it)
1. D-Glucose 1-phosphate <=> CDP-glucose. CTP + D-Glucose 1-phosphate <=> Diphosphate + CDP-glucose (R00956, EC 2.7.7.33). Catalysed by glucose-1-phosphate cytidylyltransferase: rfbF (OW255_18440).
2. CDP-glucose <=> CDP-4-dehydro-6-deoxy-D-glucose. CDP-glucose <=> CDP-4-dehydro-6-deoxy-D-glucose + H2O (R02426, EC 4.2.1.45). Catalysed by CDP-glucose 4,6-dehydratase: rfbG (OW255_18435).
3. CDP-4-dehydro-6-deoxy-D-glucose <=> CDP-4-dehydro-3,6-dideoxy-D-glucose. CDP-4-dehydro-3,6-dideoxy-D-glucose + NAD+ + H2O <=> CDP-4-dehydro-6-deoxy-D-glucose + NADH + H+ (R03391, EC 1.17.1.1). Catalysed by CDP-4-dehydro-6-deoxyglucose reductase, E1: rfbH (OW255_18430). Alternatively: CDP-4-dehydro-3,6-dideoxy-D-glucose + NADP+ + H2O <=> CDP-4-dehydro-6-deoxy-D-glucose + NADPH + H+ (R03392, EC 1.17.1.1). Catalysed by CDP-4-dehydro-6-deoxyglucose reductase, E1: rfbH.
4. CDP-4-dehydro-3,6-dideoxy-D-glucose <=> CDP-abequose. Reaction R08711. No gene is listed for this step.

## Reaction sequence 45 (genes listed for only part of it)
1. IMP <=> N6-(1,2-Dicarboxyethyl)-AMP. GTP + IMP + L-Aspartate <=> GDP + Orthophosphate + N6-(1,2-Dicarboxyethyl)-AMP (R01135, EC 6.3.4.4). Catalysed by adenylosuccinate synthase: OW255_12925.
2. N6-(1,2-Dicarboxyethyl)-AMP <=> AMP. N6-(1,2-Dicarboxyethyl)-AMP <=> Fumarate + AMP (R01083, EC 4.3.2.2). Catalysed by adenylosuccinate lyase: purB.
3. AMP <=> ADP. ATP + AMP <=> 2 ADP (R00127, EC 2.7.4.3). Catalysed by adenylate kinase: OW255_18070.
4. ADP <=> ATP. Reaction R00331. No gene is listed for this step.

## Reaction sequence 46 (genes listed for only part of it)
1. UMP <=> UDP. ATP + UMP <=> ADP + UDP (R00158, EC 2.7.4.22). Catalysed by uridylate kinase: pyrH (OW255_11845).
2. UDP <=> UTP. Reaction R00156. No gene is listed for this step.
3. UTP <=> CTP. ATP + UTP + Ammonia <=> ADP + Orthophosphate + CTP (R00571, EC 6.3.4.2). Catalysed by CTP synthase: OW255_15210. Alternatively: ATP + UTP + L-Glutamine + H2O <=> ADP + Orthophosphate + CTP + L-Glutamate (R00573, EC 6.3.4.2). Catalysed by CTP synthase: OW255_15210.
4. CTP <=> CDP. Reaction R00570. No gene is listed for this step.

## Reaction sequence 47 (genes listed for only part of it)
1. Pyruvate <=> (R)-2-Methylmalate. Reaction R07399. No gene is listed for this step.
2. (R)-2-Methylmalate <=> 2-Methylmaleate. (R)-2-Methylmalate <=> 2-Methylmaleate + H2O (R03896, EC 4.2.1.35). Catalysed by 3-isopropylmalate/(R)-2-methylmalate dehydratase large subunit: leuC; 3-isopropylmalate/(R)-2-methylmalate dehydratase small subunit: leuD.
3. 2-Methylmaleate <=> D-erythro-3-Methylmalate. 2-Methylmaleate + H2O <=> D-erythro-3-Methylmalate (R03898, EC 4.2.1.35). Catalysed by 3-isopropylmalate/(R)-2-methylmalate dehydratase large subunit: leuC; 3-isopropylmalate/(R)-2-methylmalate dehydratase small subunit: leuD.
4. D-erythro-3-Methylmalate <=> 2-Oxobutanoate. 2-Oxobutanoate + CO2 + NADH + H+ <=> D-erythro-3-Methylmalate + NAD+ (R00994, EC 1.1.1.85). Catalysed by 3-isopropylmalate dehydrogenase: leuB.

## Reaction sequence 48 (genes listed for only part of it)
1. L-Methionine <=> S-Adenosyl-L-methionine. Orthophosphate + Diphosphate + S-Adenosyl-L-methionine <=> ATP + L-Methionine + H2O (R00177, EC 2.5.1.6). Catalysed by S-adenosylmethionine synthetase: metK (OW255_01215), metK (OW255_01860).
2. S-Adenosyl-L-methionine <=> S-Adenosyl-L-homocysteine. Reaction R10404. No gene is listed for this step.
3. S-Adenosyl-L-homocysteine <=> S-Ribosyl-L-homocysteine. S-Adenosyl-L-homocysteine + H2O <=> S-Ribosyl-L-homocysteine + Adenine (R00194, EC 3.2.2.9). Catalysed by adenosylhomocysteine nucleosidase: OW255_20510.
4. S-Ribosyl-L-homocysteine <=> L-Homocysteine. S-Ribosyl-L-homocysteine <=> (S)-4,5-Dihydroxypentane-2,3-dione + L-Homocysteine (R01291, EC 4.4.1.21). Catalysed by S-ribosylhomocysteine lyase: OW255_01090.
5. L-Homocysteine <=> L-Cystathionine. Reaction R10305. No gene is listed for this step.
6. L-Cystathionine <=> L-Cysteine. Reaction R01001. No gene is listed for this step.

## Reaction sequence 49 (genes listed for only part of it)
1. Sedoheptulose 7-phosphate <=> D-glycero-alpha-D-manno-Heptose 7-phosphate. Reaction R09769. No gene is listed for this step.
2. D-glycero-alpha-D-manno-Heptose 7-phosphate <=> D-glycero-alpha-D-manno-Heptose 1,7-bisphosphate. D-glycero-alpha-D-manno-Heptose 7-phosphate + ATP <=> D-glycero-alpha-D-manno-Heptose 1,7-bisphosphate + ADP (R09770, EC 2.7.1.168). Catalysed by D-glycero-alpha-D-manno-heptose-7-phosphate kinase: OW255_03130.
3. D-glycero-alpha-D-manno-Heptose 1,7-bisphosphate <=> D-glycero-alpha-D-manno-Heptose 1-phosphate. D-glycero-alpha-D-manno-Heptose 1,7-bisphosphate + H2O <=> D-glycero-alpha-D-manno-Heptose 1-phosphate + Orthophosphate (R09771, EC 3.1.3.83). Catalysed by D-glycero-D-manno-heptose 1,7-bisphosphate phosphatase: OW255_03135.
4. D-glycero-alpha-D-manno-Heptose 1-phosphate <=> GDP-D-glycero-alpha-D-manno-heptose. D-glycero-alpha-D-manno-Heptose 1-phosphate + GTP <=> GDP-D-glycero-alpha-D-manno-heptose + Diphosphate (R09772, EC 2.7.7.71). Catalysed by D-glycero-alpha-D-manno-heptose 1-phosphate guanylyltransferase: OW255_03125.

## Reaction sequence 50 (genes listed for only part of it)
1. 3-Phospho-D-glycerate <=> 3-Phosphonooxypyruvate. 3-Phospho-D-glycerate + NAD+ <=> 3-Phosphonooxypyruvate + NADH + H+ (R01513, EC 1.1.1.95). Catalysed by D-3-phosphoglycerate dehydrogenase / 2-oxoglutarate reductase: OW255_17765.
2. 3-Phosphonooxypyruvate <=> O-Phospho-L-serine. O-Phospho-L-serine + 2-Oxoglutarate <=> 3-Phosphonooxypyruvate + L-Glutamate (R04173, EC 2.6.1.52). Catalysed by phosphoserine aminotransferase: serC (OW255_17770).
3. O-Phospho-L-serine <=> L-Serine. Reaction R00582. No gene is listed for this step.

## Reaction sequence 51 (genes listed for only part of it)
1. L-Arginine <=> Agmatine. L-Arginine <=> Agmatine + CO2 (R00566, EC 4.1.1.19). Catalysed by arginine decarboxylase: OW255_18910.
2. Agmatine <=> Putrescine. Reaction R01157. No gene is listed for this step.
3. New starting compound: S-Adenosyl-L-methionine <=> S-Adenosylmethioninamine. Reaction R00178. No gene is listed for this step.
4. S-Adenosylmethioninamine + Putrescine <=> Spermidine. S-Adenosylmethioninamine + Putrescine <=> 5'-Methylthioadenosine + Spermidine (R01920, EC 2.5.1.16). Catalysed by spermidine synthase: speE (OW255_18905).

## Reaction sequence 52 (genes listed for only part of it)
1. Putrescine <=> N-Acetylputrescine. Reaction R01156. No gene is listed for this step.
2. N-Acetylputrescine <=> N4-Acetylaminobutanal. N-Acetylputrescine + H2O + Oxygen <=> N4-Acetylaminobutanal + Ammonia + Hydrogen peroxide (R04025, EC 1.4.3.4). Catalysed by monoamine oxidase: OW255_13085.
3. N4-Acetylaminobutanal <=> 4-Acetamidobutanoate. N4-Acetylaminobutanal + NAD+ + H2O <=> 4-Acetamidobutanoate + NADH + H+ (R05050, EC 1.2.1.3). Catalysed by aldehyde dehydrogenase (NAD+): OW255_01500.
4. 4-Acetamidobutanoate <=> 4-Aminobutanoate. Reaction R01987. No gene is listed for this step.

## Reaction sequence 53
1. Starch <=> D-Glucose 1-phosphate. Starch + Orthophosphate <=> Amylose + D-Glucose 1-phosphate (R02111, EC 2.4.1.1). Catalysed by glycogen phosphorylase: OW255_06300, OW255_09505; 4-alpha-glucanotransferase: malQ (OW255_02920), malQ (OW255_09500).
2. D-Glucose 1-phosphate <=> D-Glucose 6-phosphate (R08639, EC 5.4.2.2). Catalysed by phosphoglucomutase: OW255_05160, OW255_18815.

## Reaction sequence 54 (genes listed for only part of it)
1. GMP <=> Guanosine. Reaction R01227. No gene is listed for this step.
2. Guanosine <=> Guanine. Guanosine + Orthophosphate <=> Guanine + alpha-D-Ribose 1-phosphate (R02147, EC 2.4.2.1). Catalysed by purine-nucleoside phosphorylase: OW255_17410; purine/pyrimidine-nucleoside phosphorylase: OW255_07410.
3. Guanine <=> Xanthine. Guanine + H2O <=> Xanthine + Ammonia (R01676, EC 3.5.4.3). Catalysed by guanine deaminase: OW255_05775.
4. Xanthine <=> Urate. Reaction R02103 or R02107. No gene is listed for this step.

## Further reactions
Hexanoyl-CoA <=> trans-Hex-2-enoyl-CoA. Hexanoyl-CoA + FAD <=> trans-Hex-2-enoyl-CoA + FADH2 (R04751, EC 1.3.8.1). Catalysed by butyryl-CoA dehydrogenase: OW255_07595.
3-Oxohexanoyl-CoA <=> Butanoyl-CoA + Acetyl-CoA. Acetyl-CoA + Butanoyl-CoA <=> CoA + 3-Oxohexanoyl-CoA (R01177, EC 2.3.1.9). Catalysed by acetyl-CoA C-acetyltransferase: OW255_05415, OW255_07570, OW255_13815.
Butanoyl-CoA <=> Crotonoyl-CoA. Butanoyl-CoA + FAD <=> FADH2 + Crotonoyl-CoA (R01175, EC 1.3.8.1). Catalysed by butyryl-CoA dehydrogenase: OW255_07595.
Crotonoyl-CoA <=> (S)-3-Hydroxybutanoyl-CoA. (S)-3-Hydroxybutanoyl-CoA <=> Crotonoyl-CoA + H2O (R03026, EC 4.2.1.150). Catalysed by short-chain-enoyl-CoA hydratase: OW255_07575.
Acetoacetyl-CoA <=> Acetyl-CoA. 2 Acetyl-CoA <=> CoA + Acetoacetyl-CoA (R00238, EC 2.3.1.9). Catalysed by acetyl-CoA C-acetyltransferase: OW255_05415, OW255_07570, OW255_13815.
Succinyl-CoA <=> Succinate semialdehyde. Succinyl-CoA + NADPH + H+ <=> Succinate semialdehyde + NADP+ + CoA (R09280, EC 1.2.1.76). Catalysed by succinate-semialdehyde dehydrogenase: OW255_07505.
4-Hydroxybutyryl-CoA <=> Crotonoyl-CoA. 4-Hydroxybutyryl-CoA <=> Crotonoyl-CoA + H2O (R10782, EC 4.2.1.120). Catalysed by 4-hydroxybutyryl-CoA dehydratase / vinylacetyl-CoA-Delta-isomerase: OW255_07515.
Acetaldehyde <=> Acetyl-CoA. Acetaldehyde + CoA + NAD+ <=> Acetyl-CoA + NADH + H+ (R00228, EC 1.2.1.10). Catalysed by acetaldehyde dehydrogenase (acetylating): OW255_01780; acetaldehyde dehydrogenase / alcohol dehydrogenase: adhE (OW255_00110).
Propanal <=> Propanoyl-CoA. Propanal + NAD+ + CoA <=> Propanoyl-CoA + NADH + H+ (R09097, EC 1.2.1.87). Catalysed by propionaldehyde dehydrogenase: OW255_01210, OW255_01230.
Acetyl-CoA <=> Pyruvate. 2 Reduced ferredoxin + Acetyl-CoA + CO2 + 2 H+ <=> 2 Oxidized ferredoxin + Pyruvate + CoA (R01196, EC 1.2.7.1, 1.2.7.11). Catalysed by 2-oxoglutarate/2-oxoacid ferredoxin oxidoreductase subunit alpha: OW255_13205; 2-oxoglutarate/2-oxoacid ferredoxin oxidoreductase subunit beta: OW255_13200; pyruvate-ferredoxin/flavodoxin oxidoreductase: nifJ (OW255_12380).
Acetyl-CoA <=> Pyruvate. Pyruvate + CoA + Oxidized flavodoxin <=> Acetyl-CoA + CO2 + Reduced flavodoxin (R10866, EC 1.2.8.1). Catalysed by pyruvate-ferredoxin/flavodoxin oxidoreductase: nifJ.
Pyruvate <=> Phosphoenolpyruvate. ATP + Pyruvate + Orthophosphate <=> AMP + Phosphoenolpyruvate + Diphosphate (R00206, EC 2.7.9.1). Catalysed by pyruvate, orthophosphate dikinase: ppdK (OW255_05195).
2-Oxoglutarate <=> L-Glutamate. L-Glutamate + NADP+ + H2O <=> 2-Oxoglutarate + Ammonia + NADPH + H+ (R00248, EC 1.4.1.13, 1.4.1.4). Catalysed by glutamate dehydrogenase (NADP+): gdhA (OW255_00135); glutamate synthase (NADPH) large chain: gltB (OW255_08600); glutamate synthase (NADPH) small chain: OW255_03950, gltA (OW255_06090), OW255_08605.
D-Erythrose 4-phosphate + Glycerone phosphate <=> Sedoheptulose 1,7-bisphosphate. Sedoheptulose 1,7-bisphosphate <=> Glycerone phosphate + D-Erythrose 4-phosphate (R01829, EC 4.1.2.13). Catalysed by fructose-bisphosphate aldolase, class II: OW255_01940, OW255_11470, fba.
5'-Methylthioadenosine <=> 5-Methylthio-D-ribose. 5'-Methylthioadenosine + H2O <=> Adenine + 5-Methylthio-D-ribose (R01401, EC 3.2.2.9). Catalysed by adenosylhomocysteine nucleosidase: OW255_20510.
Sirohydrochlorin <=> Cobalt-sirohydrochlorin. Sirohydrochlorin + Cobalt ion <=> Cobalt-sirohydrochlorin + 2 H+ (R05807, EC 4.99.1.3). Catalysed by sirohydrochlorin cobaltochelatase: OW255_04680.
Cobalt-sirohydrochlorin <=> Cobalt-factor III. Cobalt-sirohydrochlorin + S-Adenosyl-L-methionine <=> Cobalt-factor III + S-Adenosyl-L-homocysteine (R05808, EC 2.1.1.151). Catalysed by precorrin-2/cobalt-factor-2 C20-methyltransferase: cobI (OW255_08920).
Cobalt-factor III <=> Cobalt-precorrin 4. S-Adenosyl-L-methionine + Cobalt-factor III + Reduced acceptor <=> S-Adenosyl-L-homocysteine + Cobalt-precorrin 4 + Acceptor (R11580, EC 2.1.1.272). Catalysed by precorrin-3B C17-methyltransferase / cobalt-factor III methyltransferase: cobJ (OW255_08935).
Cobalt-precorrin 4 <=> Cobalt-precorrin 5A. Cobalt-precorrin 4 + S-Adenosyl-L-methionine <=> Cobalt-precorrin 5A + S-Adenosyl-L-homocysteine (R05810, EC 2.1.1.271). Catalysed by precorrin-4/cobalt-precorrin-4 C11-methyltransferase: cobM (OW255_08925).
Cobalt-dihydro-precorrin 6 <=> Cobalt-precorrin 7. Cobalt-dihydro-precorrin 6 + S-Adenosyl-L-methionine <=> Cobalt-precorrin 7 + S-Adenosyl-L-homocysteine + CO2 (R07774, EC 2.1.1.196). Catalysed by cobalt-precorrin-6B (C15)-methyltransferase: cbiT (OW255_08945).
Cobalt-precorrin 8 <=> Cobyrinate (R05814, EC 5.4.99.60). Catalysed by precorrin-8X/cobalt-precorrin-8 methylmutase: OW255_09005.
trans-Anhydromevalonate 5-phosphate <=> Isopentenyl phosphate. trans-Anhydromevalonate 5-phosphate <=> Isopentenyl phosphate + CO2 (R12895, EC 4.1.1.126). Catalysed by flavin prenyltransferase: OW255_08100, OW255_11120.
5-Aminopentanoate <=> 5-Oxopentanoate. 5-Aminopentanoate + 2-Oxoglutarate <=> 5-Oxopentanoate + L-Glutamate (R02274, EC 2.6.1.48). Catalysed by 4-aminobutyrate aminotransferase / (S)-3-amino-2-methylpropionate transaminase / 5-aminovalerate transaminase: OW255_02630.
L-Lysine <=> D-Lysine (R00460, EC 5.1.1.10). Catalysed by amino-acid racemase: OW255_02585.
Precorrin 2 <=> Precorrin 3A. S-Adenosyl-L-methionine + Precorrin 2 <=> S-Adenosyl-L-homocysteine + Precorrin 3A + H+ (R03948, EC 2.1.1.130). Catalysed by precorrin-2/cobalt-factor-2 C20-methyltransferase: cobI.
Precorrin 3B <=> Precorrin 4. S-Adenosyl-L-methionine + Precorrin 3B <=> S-Adenosyl-L-homocysteine + Precorrin 4 (R05180, EC 2.1.1.131). Catalysed by precorrin-3B C17-methyltransferase / cobalt-factor III methyltransferase: cobJ.
Precorrin 4 <=> Precorrin 5. S-Adenosyl-L-methionine + Precorrin 4 <=> S-Adenosyl-L-homocysteine + Precorrin 5 (R05181, EC 2.1.1.133). Catalysed by precorrin-4/cobalt-precorrin-4 C11-methyltransferase: cobM.
Precorrin 8X <=> Hydrogenobyrinate (R05177, EC 5.4.99.61). Catalysed by precorrin-8X/cobalt-precorrin-8 methylmutase: OW255_09005.
D-Glycerate <=> 2-Phospho-D-glycerate. D-Glycerate + ATP <=> 2-Phospho-D-glycerate + ADP (R08572, EC 2.7.1.165). Catalysed by glycerate 2-kinase: OW255_16580.
2-Phosphoglycolate <=> Glycolate. 2-Phosphoglycolate + H2O <=> Glycolate + Orthophosphate (R01334, EC 3.1.3.18). Catalysed by phosphoglycolate phosphatase: OW255_09945.
Uridine <=> alpha-D-Ribose 1-phosphate. Uridine + Orthophosphate <=> Uracil + alpha-D-Ribose 1-phosphate (R01876, EC 2.4.2.2, 2.4.2.3). Catalysed by pyrimidine-nucleoside phosphorylase: OW255_14880; uridine phosphorylase: OW255_05565; purine/pyrimidine-nucleoside phosphorylase: OW255_07410.
4-Hydroxy-3-polyprenylbenzoate <=> 2-Polyprenylphenol. 2-Polyprenylphenol + CO2 <=> 4-Hydroxy-3-polyprenylbenzoate (R04985, EC 4.1.1.98). Catalysed by flavin prenyltransferase: OW255_08100, OW255_11120.
beta-D-Glucuronoside <=> D-Glucuronate. H2O + beta-D-Glucuronoside <=> D-Glucuronate + Alcohol (R01478, EC 3.2.1.31). Catalysed by beta-glucuronidase: uidA (OW255_13600).
D-Glucuronate <=> L-Gulonate. L-Gulonate + NADP+ <=> D-Glucuronate + NADPH + H+ (R01481, EC 1.1.1.2). Catalysed by alcohol dehydrogenase (NADP+): OW255_02435.
Xylitol <=> D-Xylulose. Xylitol + NAD+ <=> D-Xylulose + NADH + H+ (R01896, EC 1.1.1.14). Catalysed by L-iditol 2-dehydrogenase: OW255_02420.
D-Xylulose <=> D-Xylulose 5-phosphate. ATP + D-Xylulose <=> ADP + D-Xylulose 5-phosphate (R01639, EC 2.7.1.17). Catalysed by xylulokinase: xylB (OW255_13980).
N-Succinyl-2-L-amino-6-oxoheptanedioate <=> N-Succinyl-LL-2,6-diaminoheptanedioate. N-Succinyl-LL-2,6-diaminoheptanedioate + 2-Oxoglutarate <=> N-Succinyl-2-L-amino-6-oxoheptanedioate + L-Glutamate (R04475, EC 2.6.1.17). Catalysed by acetylornithine/N-succinyldiaminopimelate aminotransferase: OW255_16460.
(GlcA)2 (GlcNAc)1 (S)1 <=> (GlcA)1 (GlcNAc)1 (S)1. G13040 + H2O <=> G09660 + D-Glucuronate (R07818, EC 3.2.1.31). Catalysed by beta-glucuronidase: uidA.
(3S)-3-Hydroxyadipyl-CoA <=> 3-Oxoadipyl-CoA. (3S)-3-Hydroxyadipyl-CoA + NAD+ <=> 3-Oxoadipyl-CoA + NADH + H+ (R06941, EC 1.1.1.157). Catalysed by 3-hydroxybutyryl-CoA dehydrogenase: OW255_07580.
Nicotinate D-ribonucleotide <=> Deamino-NAD+. ATP + Nicotinate D-ribonucleotide <=> Diphosphate + Deamino-NAD+ (R03005, EC 2.7.7.18). Catalysed by nicotinate-nucleotide adenylyltransferase: nadD (OW255_11005).
Deamino-NAD+ <=> NAD+. ATP + Deamino-NAD+ + L-Glutamine + H2O <=> AMP + Diphosphate + NAD+ + L-Glutamate (R00257, EC 6.3.5.1). Catalysed by NAD+ synthase (glutamine-hydrolysing): OW255_08535.
L-Leucine <=> 4-Methyl-2-oxopentanoate. L-Leucine + 2-Oxoglutarate <=> 4-Methyl-2-oxopentanoate + L-Glutamate (R01090, EC 2.6.1.42). Catalysed by branched-chain amino acid aminotransferase: OW255_09295.
D-Fructose 6-phosphate <=> D-Mannose 6-phosphate. D-Mannose 6-phosphate <=> D-Fructose 6-phosphate (R00772, EC 5.3.1.8). Catalysed by mannose-6-phosphate isomerase: OW255_06420.
Oxaloacetate <=> L-Aspartate. L-Aspartate + 2-Oxoglutarate <=> Oxaloacetate + L-Glutamate (R00355, EC 2.6.1.1). Catalysed by aspartate aminotransferase: OW255_14480.
Pyruvate <=> L-Alanine. L-Alanine + 2-Oxoglutarate <=> Pyruvate + L-Glutamate (R00258, EC 2.6.1.2). Catalysed by alanine-synthesizing transaminase: OW255_07855.
Anthraniloyl-CoA <=> 2-Methylquinolin-4-ol. Anthraniloyl-CoA + 2 Malonyl-CoA <=> 2-Methylquinolin-4-ol + 3 CO2 + 3 CoA (R12049, EC 2.3.1.-). Catalysed by acyl carrier protein: acpP (OW255_11410), acpP (OW255_20605).
Indoleglycerol phosphate <=> Indole. Indoleglycerol phosphate <=> Indole + D-Glyceraldehyde 3-phosphate (R02340, EC 4.2.1.20). Catalysed by tryptophan synthase alpha chain: trpA; tryptophan synthase beta chain: trpB.
2-Dehydropantoate <=> (R)-Pantoate. (R)-Pantoate + NADP+ <=> 2-Dehydropantoate + NADPH + H+ (R02472, EC 1.1.1.169). Catalysed by 2-dehydropantoate 2-reductase: OW255_06690.
D-4'-Phosphopantothenate <=> (R)-4'-Phosphopantothenoyl-L-cysteine. CTP + D-4'-Phosphopantothenate + L-Cysteine <=> CMP + Diphosphate + (R)-4'-Phosphopantothenoyl-L-cysteine (R04231, EC 6.3.2.5). Catalysed by phosphopantothenoylcysteine decarboxylase / phosphopantothenate---cysteine ligase: coaBC (OW255_09175).
(R)-4'-Phosphopantothenoyl-L-cysteine <=> Pantetheine 4'-phosphate. (R)-4'-Phosphopantothenoyl-L-cysteine <=> Pantetheine 4'-phosphate + CO2 (R03269, EC 4.1.1.36). Catalysed by phosphopantothenoylcysteine decarboxylase / phosphopantothenate---cysteine ligase: coaBC.
Pantetheine 4'-phosphate <=> Dephospho-CoA. ATP + Pantetheine 4'-phosphate <=> Diphosphate + Dephospho-CoA (R03035, EC 2.7.7.3). Catalysed by pantetheine-phosphate adenylyltransferase: coaD (OW255_11255).
Nitrogen <=> Ammonia. 16 ATP + Nitrogen + 8 Reduced ferredoxin + 8 H+ + 16 H2O <=> 16 Orthophosphate + 16 ADP + 8 Oxidized ferredoxin + 2 Ammonia + Hydrogen (R05185, EC 1.18.6.1). Catalysed by nitrogenase molybdenum-iron protein alpha chain: OW255_16640; nitrogenase iron protein NifH: OW255_11635, nifH (OW255_16655); nitrogenase molybdenum-iron protein beta chain: OW255_16635.
L-2-Amino-6-oxoheptanedioate <=> meso-2,6-Diaminoheptanedioate. meso-2,6-Diaminoheptanedioate + NADP+ + H2O <=> L-2-Amino-6-oxoheptanedioate + Ammonia + NADPH + H+ (R02755, EC 1.4.1.16). Catalysed by diaminopimelate dehydrogenase: OW255_20270.
2-Oxo-3-hydroxy-4-phosphobutanoate <=> O-Phospho-4-hydroxy-L-threonine. O-Phospho-4-hydroxy-L-threonine + 2-Oxoglutarate <=> 2-Oxo-3-hydroxy-4-phosphobutanoate + L-Glutamate (R05085, EC 2.6.1.52). Catalysed by phosphoserine aminotransferase: serC.
D-Glyceraldehyde 3-phosphate <=> 3-Phospho-D-glycerate. D-Glyceraldehyde 3-phosphate + NADP+ + H2O <=> 3-Phospho-D-glycerate + NADPH + H+ (R01058, EC 1.2.1.9). Catalysed by glyceraldehyde-3-phosphate dehydrogenase (NADP+): OW255_13235.
Adenosine <=> Inosine. Adenosine + H2O <=> Inosine + Ammonia (R01560, EC 3.5.4.4). Catalysed by adenosine deaminase: add (OW255_03960).
Inosine <=> Hypoxanthine. Inosine + Orthophosphate <=> Hypoxanthine + alpha-D-Ribose 1-phosphate (R01863, EC 2.4.2.1). Catalysed by purine-nucleoside phosphorylase: OW255_17410; purine/pyrimidine-nucleoside phosphorylase: OW255_07410.
Thiamin monophosphate <=> Thiamine. Thiamin monophosphate + H2O <=> Thiamine + Orthophosphate (R02135, EC 3.1.3.100). Catalysed by ribosome biogenesis GTPase / thiamine phosphate phosphatase: rsgA (OW255_10370).
Thiamine <=> Thiamin diphosphate. ATP + Thiamine <=> AMP + Thiamin diphosphate (R00619, EC 2.7.6.2). Catalysed by thiamine pyrophosphokinase: OW255_10380.
2-trans,6-trans-Farnesal <=> Farnesoic acid. 2-trans,6-trans-Farnesal + NAD+ + H2O <=> Farnesoic acid + NADH + H+ (R08146, EC 1.2.1.3). Catalysed by aldehyde dehydrogenase (NAD+): OW255_01500.
Dethiobiotin <=> Biotin. Dethiobiotin + Sulfur donor + 2 S-Adenosyl-L-methionine + 2 e- + 2 H+ <=> Biotin + 2 L-Methionine + 2 5'-Deoxyadenosine (R01078, EC 2.8.1.6). Catalysed by biotin synthase: hydE (OW255_02670).
L-Threonine <=> 2-Oxobutanoate. L-Threonine <=> 2-Oxobutanoate + Ammonia (R00996, EC 4.3.1.19). Catalysed by threonine dehydratase: ilvA (OW255_11390).
dUTP <=> dUMP. dUTP + H2O <=> dUMP + Diphosphate (R02100, EC 3.6.1.23). Catalysed by dUTP diphosphatase: OW255_08505.
Ammonia <=> L-Glutamine. ATP + L-Glutamate + Ammonia <=> ADP + Orthophosphate + L-Glutamine (R00253, EC 6.3.1.2). Catalysed by glutamine synthetase: glnA (OW255_14425), OW255_18465.
D-Glyceraldehyde <=> D-Glycerate. D-Glyceraldehyde + H2O + Oxidized ferredoxin <=> D-Glycerate + H+ + Reduced ferredoxin (R08571, EC 1.2.7.5). Catalysed by aldehyde:ferredoxin oxidoreductase: OW255_07010.
D-glycero-beta-D-manno-Heptose 1,7-bisphosphate <=> D-glycero-beta-D-manno-Heptose 1-phosphate. D-glycero-beta-D-manno-Heptose 1,7-bisphosphate + H2O <=> D-glycero-beta-D-manno-Heptose 1-phosphate + Orthophosphate (R05647, EC 3.1.3.82). Catalysed by D-glycero-D-manno-heptose 1,7-bisphosphate phosphatase: OW255_03135.
L-Tyrosine <=> 3-(4-Hydroxyphenyl)pyruvate. L-Tyrosine + 2-Oxoglutarate <=> 3-(4-Hydroxyphenyl)pyruvate + L-Glutamate (R00734, EC 2.6.1.1, 2.6.1.9). Catalysed by histidinol-phosphate aminotransferase: hisC; aspartate aminotransferase: OW255_14480.
Propanoyl-CoA <=> Propenoyl-CoA. Electron-transferring flavoprotein + Propanoyl-CoA <=> Reduced electron-transferring flavoprotein + Propenoyl-CoA (R04432, EC 1.3.8.1). Catalysed by butyryl-CoA dehydrogenase: OW255_07595.
O-Phospho-L-homoserine <=> L-Threonine. O-Phospho-L-homoserine + H2O <=> L-Threonine + Orthophosphate (R01466, EC 4.2.3.1). Catalysed by threonine synthase: thrC (OW255_18480).
Pantothenate <=> D-4'-Phosphopantothenate. ATP + Pantothenate <=> ADP + D-4'-Phosphopantothenate (R03018, EC 2.7.1.33). Catalysed by type III pantothenate kinase: OW255_09170; type II pantothenate kinase: coaW (OW255_00105).
Reduced FMN <=> FMN. Reduced FMN + NAD+ <=> FMN + NADH + H+ (R05705, EC 1.5.1.39). Catalysed by FMN reductase [NAD(P)H]: OW255_12895.
Acetoacetate <=> Acetone. Acetoacetate <=> Acetone + CO2 (R01366, EC 4.1.1.4). Catalysed by acetoacetate decarboxylase: OW255_05420.
GTP <=> (8S)-3',8-Cyclo-7,8-dihydroguanosine 5'-triphosphate. GTP + S-Adenosyl-L-methionine + Reduced acceptor <=> (8S)-3',8-Cyclo-7,8-dihydroguanosine 5'-triphosphate + 5'-Deoxyadenosine + L-Methionine + Acceptor (R09394, EC 4.1.99.22). Catalysed by GTP 3',8-cyclase: moaA (OW255_07145).
(8S)-3',8-Cyclo-7,8-dihydroguanosine 5'-triphosphate <=> Precursor Z. (8S)-3',8-Cyclo-7,8-dihydroguanosine 5'-triphosphate + H2O <=> Precursor Z + Diphosphate (R11372, EC 4.6.1.17). Catalysed by cyclic pyranopterin monophosphate synthase: moaC (OW255_07175).
Adenylated molybdopterin <=> Molybdoenzyme molybdenum cofactor. Adenylated molybdopterin + Molybdate <=> Molybdoenzyme molybdenum cofactor + AMP + H2O (R09735, EC 2.10.1.1). Catalysed by molybdopterin molybdotransferase: OW255_07165, OW255_07170.
L-Serine <=> Pyruvate. L-Serine <=> Pyruvate + Ammonia (R00220, EC 4.3.1.17, 4.3.1.19). Catalysed by L-serine dehydratase: sdaAA (OW255_04705), sdaAB (OW255_04710); threonine dehydratase: ilvA.
3-Aminopropanal <=> beta-Alanine. 3-Aminopropanal + NAD+ + H2O <=> beta-Alanine + NADH + H+ (R00904, EC 1.2.1.3). Catalysed by aldehyde dehydrogenase (NAD+): OW255_01500.
Sulfate <=> Adenylyl sulfate. ATP + Sulfate <=> Diphosphate + Adenylyl sulfate (R00529, EC 2.7.7.4). Catalysed by sulfate adenylyltransferase subunit 1: OW255_14570; sulfate adenylyltransferase subunit 2: cysD (OW255_14575).
Sulfite <=> Hydrogen sulfide. Hydrogen sulfide + 3 NADP+ + 3 H2O <=> Sulfite + 3 NADPH + 3 H+ (R00858, EC 1.8.1.2). Catalysed by anaerobic sulfite reductase subunit C: asrC (OW255_16550); anaerobic sulfite reductase subunit A: asrA (OW255_16540); anaerobic sulfite reductase subunit B: asrB (OW255_16545).
Adenylyl sulfate <=> Sulfite. AMP + Sulfite + FAD <=> Adenylyl sulfate + FADH2 (R08553, EC 1.8.99.2). Catalysed by adenylylsulfate reductase, subunit A: OW255_14585; adenylylsulfate reductase, subunit B: OW255_14580.
2,5-Dioxopentanoate <=> 2-Oxoglutarate. 2,5-Dioxopentanoate + NADP+ + H2O <=> 2-Oxoglutarate + NADPH + H+ (R00264, EC 1.2.1.3). Catalysed by aldehyde dehydrogenase (NAD+): OW255_01500.
(S)-1-Pyrroline-5-carboxylate <=> L-Proline. L-Proline + NAD+ <=> (S)-1-Pyrroline-5-carboxylate + NADH + H+ (R01248, EC 1.5.1.2). Catalysed by pyrroline-5-carboxylate reductase: proC.
Chorismate <=> Prephenate (R01715, EC 5.4.99.5). Catalysed by chorismate mutase: OW255_03395.
Phenylpyruvate <=> L-Phenylalanine. L-Phenylalanine + 2-Oxoglutarate <=> Phenylpyruvate + L-Glutamate (R00694, EC 2.6.1.1, 2.6.1.9). Catalysed by histidinol-phosphate aminotransferase: hisC; aspartate aminotransferase: OW255_14480.
4-Aminobutanoate <=> Succinate semialdehyde. 4-Aminobutanoate + 2-Oxoglutarate <=> Succinate semialdehyde + L-Glutamate (R01648, EC 2.6.1.19). Catalysed by 4-aminobutyrate aminotransferase / (S)-3-amino-2-methylpropionate transaminase / 5-aminovalerate transaminase: OW255_02630.
alpha-D-Glucose 6-phosphate <=> D-Glucose 1-phosphate. D-Glucose 1-phosphate <=> alpha-D-Glucose 6-phosphate (R00959, EC 5.4.2.2). Catalysed by phosphoglucomutase: OW255_05160, OW255_18815.
Digalacturonate <=> D-Galacturonate. Digalacturonate + H2O <=> 2 D-Galacturonate (R07413, EC 3.2.1.67). Catalysed by galacturan 1,4-alpha-galacturonidase: OW255_17605.
Fe-coproporphyrin III <=> Heme. Fe-coproporphyrin III + 2 S-Adenosyl-L-methionine <=> Heme + 2 CO2 + 2 5'-Deoxyadenosine + 2 L-Methionine (R12002, EC 1.3.98.6). Catalysed by AdoMet-dependent heme synthase: nirJ2 (OW255_13225).
L-Ornithine <=> D-Ornithine (R00672, EC 5.1.1.10). Catalysed by amino-acid racemase: OW255_02585.
2,4-Diacetamido-2,4,6-trideoxy-D-mannopyranose <=> N,N'-Diacetyllegionaminate. 2,4-Diacetamido-2,4,6-trideoxy-D-mannopyranose + Phosphoenolpyruvate + H2O <=> N,N'-Diacetyllegionaminate + Orthophosphate (R10304, EC 2.5.1.101). Catalysed by N,N'-diacetyllegionaminate synthase: neuB (OW255_01000).
Nitrite <=> Ammonia. Ammonia + 2 H2O + 6 Oxidized ferredoxin <=> Nitrite + 6 Reduced ferredoxin + 6 H+ (R00790, EC 1.7.7.1). Catalysed by ferredoxin-nitrite reductase: OW255_13670.
UDP-N-acetyl-alpha-D-glucosamine <=> UDP-N-acetyl-D-mannosamine (R00420, EC 5.1.3.14). Catalysed by UDP-N-acetylglucosamine 2-epimerase (non-hydrolysing): wecB (OW255_07405).
UDP-alpha-D-galactose <=> UDP-alpha-D-galactofuranose (R00505, EC 5.4.99.9). Catalysed by UDP-galactopyranose mutase: glf (OW255_02980).
D-Ribose 5-phosphate <=> 5-Phospho-alpha-D-ribose 1-diphosphate. ATP + D-Ribose 5-phosphate <=> AMP + 5-Phospho-alpha-D-ribose 1-diphosphate (R01049, EC 2.7.6.1). Catalysed by ribose-phosphate pyrophosphokinase: OW255_10470, OW255_20310.
Malonyl-[acyl-carrier protein] + Hexadecanoyl-[acp] <=> 3-Oxostearoyl-[acp]. Hexadecanoyl-[acp] + Malonyl-[acyl-carrier protein] <=> 3-Oxostearoyl-[acp] + Acyl-carrier protein + CO2 (R07762, EC 2.3.1.179, 2.3.1.41). Catalysed by 3-oxoacyl-[acyl-carrier-protein] synthase I: OW255_06890; 3-oxoacyl-[acyl-carrier-protein] synthase II: OW255_07105, fabF.
3-Oxostearoyl-[acp] <=> (3R)-3-Hydroxyoctadecanoyl-[acyl-carrier protein]. 3-Oxostearoyl-[acp] + NADPH + H+ <=> (3R)-3-Hydroxyoctadecanoyl-[acyl-carrier protein] + NADP+ (R07763, EC 1.1.1.100). Catalysed by 3-oxoacyl-[acyl-carrier protein] reductase: OW255_03370, fabG.
(3R)-3-Hydroxyoctadecanoyl-[acyl-carrier protein] <=> (2E)-Octadecenoyl-[acp]. (3R)-3-Hydroxyoctadecanoyl-[acyl-carrier protein] <=> (2E)-Octadecenoyl-[acp] + H2O (R07764, EC 2.3.1.-, 4.2.1.-). Catalysed by 3-hydroxyacyl-[acyl-carrier-protein] dehydratase: fabZ.
(2E)-Octadecenoyl-[acp] <=> Octadecanoyl-[acyl-carrier protein]. (2E)-Octadecenoyl-[acp] + NADH + H+ <=> Octadecanoyl-[acyl-carrier protein] + NAD+ (R07765, EC 1.3.1.9). Catalysed by enoyl-[acyl-carrier protein] reductase II: fabK.
Butanoyl-CoA <=> Acetoacetyl-CoA. Butanoyl-CoA + Acetoacetate <=> Butanoic acid + Acetoacetyl-CoA (R01365, EC 2.8.3.9). Catalysed by acetate CoA/acetoacetate CoA-transferase alpha subunit: OW255_05425, OW255_13810; acetate CoA/acetoacetate CoA-transferase beta subunit: OW255_05430, OW255_13805.

Name of this pathway: Metabolic pathways - Lacrimispora xylanolytica
KEGG pathway lxa01100
